One subsystem of SRR9206234.asm1 (Gibbons-Lab/2021_microbiome_course_data), a genome-scale metabolic model of an organism or community that the file does not name: 8 reactions and 2 genes.
The model file names no subsystems; reactions are grouped by the subsystem or pathway that their identifiers have in BiGG, VMH, KEGG or MetaCyc, so a group may be only a fragment of its pathway.

reaction | equation | compartment | EC | gene rule | PMID
NADH hydratase | H2O + Nicotinamide adenine dinucleotide - reduced → (R)-NADHX | cytosol | - | k141_94_284 (can also be spontaneous) | -
NADHX epimerase | Adenosine 5'-(3-{5-[(2S)-5-carbamoyl-2-hydroxy-3,4-dihydropyridin-1-yl]-5-deoxy-?-D-ribofuranosyl} dihydrogen diphosphate) ⇌ (R)-NADHX | cytosol | - | k141_94_172 | -
NADH hydratase | H2O + Nicotinamide adenine dinucleotide - reduced → Adenosine 5'-(3-{5-[(2S)-5-carbamoyl-2-hydroxy-3,4-dihydropyridin-1-yl]-5-deoxy-?-D-ribofuranosyl} dihydrogen diphosphate) | cytosol | - | k141_94_284 (can also be spontaneous) | -
NADHX dehydratase | ADP + Adenosine 5'-(3-{5-[(2S)-5-carbamoyl-2-hydroxy-3,4-dihydropyridin-1-yl]-5-deoxy-?-D-ribofuranosyl} dihydrogen diphosphate) → AMP + H+ + Nicotinamide adenine dinucleotide - reduced + Phosphate | cytosol | - | k141_94_172 | -
NADPH hydratase | H2O + Nicotinamide adenine dinucleotide phosphate - reduced → (R)-NADPHX | cytosol | - | k141_94_284 (can also be spontaneous) | -
NADPHX epimerase | (R)-NADPHX ⇌ (S)-NADPHX | cytosol | - | k141_94_172 | -
NADPHX dehydratase | ADP + (S)-NADPHX → AMP + H+ + Nicotinamide adenine dinucleotide phosphate - reduced + Phosphate | cytosol | - | k141_94_172 | -
NADPH hydratase | H2O + Nicotinamide adenine dinucleotide phosphate - reduced → (S)-NADPHX | cytosol | - | k141_94_284 (can also be spontaneous) | -

Genes: k141_94_284, k141_94_172

Subsystem: Metabolite Repair